One subsystem of AGORA2 Staphylococcus epidermidis VCU126, a genome-scale metabolic model of Staphylococcus epidermidis VCU126, version 2.01: 4 reactions and 8 genes.

1. Retinol Dehydrogenase (All-Trans), EC 1.1.1.1, 1.1.1.105
   Nicotinamide adenine dinucleotide + All-trans-Retinol <=> proton + Nicotinamide adenine dinucleotide - reduced + All-trans-Retinal  (cytosol)
   Genes: SEVCU126_RS04875 or WP_002489615.1 or WP_001829310.1 or WP_002484496.1 or SEVCU126_RS00130
   Rhea 21287; KEGG R02124; MetaNetX MNXR103439

2. Retinol Isomerase (11-Cis), EC 5.2.1.7
   All-trans-Retinol <=> 11-cis-retinol  (cytosol)
   Genes: WP_002486047.1
   MetaNetX MNXR104002

3. Long-Chain-Alcohol O-Fatty-Acyltransferase, EC 2.3.1.75, 2.3.1.76, 2.3.1.135
   Palmitoyl-CoA (n-C16:0CoA) + 11-cis-retinol <=> 11-Cis-Retinyl-Palmitate + Coenzyme A  (cytosol)
   Genes: SEVCU126_RS04775 or WP_002445772.1
   KEGG R08381

4. Acyl-CoA:retinol O-acyltransferase
   Acyl coenzyme A + All-trans-Retinol <=> Retinyl Ester + Coenzyme A + proton  (cytosol)
   Genes: WP_002445772.1 or SEVCU126_RS04775

Genes: SEVCU126_RS04775, WP_002445772.1, SEVCU126_RS04875, WP_002489615.1, WP_001829310.1, WP_002484496.1, SEVCU126_RS00130, WP_002486047.1

Subsystem: Vitamin A metabolism